One subsystem of AGORA2 Staphylococcus aureus M0934, a genome-scale metabolic model of Staphylococcus aureus M0934, version 2.01: 17 reactions and 16 genes.

1. ATP phosphoribosyltransferase, EC 2.4.2.17
   ATP + 5-Phospho-alpha-D-ribose 1-diphosphate → Diphosphate + 1-(5-Phosphoribosyl)-ATP  (cytosol)
   Genes: 1158701.3.997_2.peg
   MetaNetX MNXR68424

2. phosphoribosyl-ATP pyrophosphatase, EC 3.6.1.31
   H2O + 1-(5-Phosphoribosyl)-ATP → H+ + Diphosphate + 1-(5-Phosphoribosyl)-AMP  (cytosol)
   Genes: 1158701.3.989_5_4.peg
   MetaNetX MNXR4426

3. phosphoribosyl-AMP cyclohydrolase, EC 3.5.4.19
   H2O + 1-(5-Phosphoribosyl)-AMP → 1-(5-Phosphoribosyl)-5-[(5-phosphoribosylamino)methylideneamino]imidazole-4-carboxamide  (cytosol)
   Genes: 1158701.3.989_5_4.peg
   MetaNetX MNXR4424

4. 1-(5-phosphoribosyl)-5-[(5-phosphoribosylamino)methylideneamino)imidazole-4-carboxamide isomerase, EC 5.3.1.16
   1-(5-Phosphoribosyl)-5-[(5-phosphoribosylamino)methylideneamino]imidazole-4-carboxamide ⇌ 5-[(5-phospho-1-deoxyribulos-1-ylamino)methylideneamino]-1-(5-phosphoribosyl)imidazole-4-carboxamide  (cytosol)
   Genes: 1158701.3.991_6.peg
   MetaNetX MNXR4439

5. Imidazole-glycerol-3-phosphate synthase, EC 2.4.2.-
   L-glutamine + 5-[(5-phospho-1-deoxyribulos-1-ylamino)methylideneamino]-1-(5-phosphoribosyl)imidazole-4-carboxamide → 5-Amino-1-(5-Phospho-D-ribosyl)imidazole-4-carboxamide + D-erythro-1-(Imidazol-4-yl)glycerol 3-phosphate + L-glutamate + H+  (cytosol)
   Genes: 1158701.3.992_7.peg
   MetaNetX MNXR31741

6. imidazoleglycerol-phosphate dehydratase, EC 4.2.1.19
   D-erythro-1-(Imidazol-4-yl)glycerol 3-phosphate → H2O + 3-(Imidazol-4-yl)-2-oxopropyl phosphate  (cytosol)
   Genes: 1158701.3.993_8.peg
   MetaNetX MNXR3090

7. Histidinol-phosphate aminotransferase (EC 2.6.1.9)
   2-Oxoglutarate + L-Histidinol phosphate ⇌ L-glutamate + 3-(Imidazol-4-yl)-2-oxopropyl phosphate  (cytosol)
   Genes: U3O_RS12825 and U3O_RS09215
   MetaNetX MNXR31722

8. histidinol-phosphatase, EC 3.1.3.15
   H2O + L-Histidinol phosphate → L-Histidinol + phosphate  (cytosol)
   MetaNetX MNXR2969

9. histidinol dehydrogenase, EC 1.1.1.23
   H2O + L-Histidinol + 2 NAD+ → 3 H+ + L-histidine + 2 NADH  (cytosol)
   Genes: 1158701.3.995_15.peg
   MetaNetX MNXR2968

10. Histidase, EC 4.3.1.3
   L-histidine → Ammonium + Urocanate  (cytosol)
   Genes: U3O_RS09430
   MetaNetX MNXR83116

11. Urocanase, EC 4.2.1.49
   H2O + Urocanate → 4-Imidazolone-5-propanoate  (cytosol)
   Genes: U3O_RS07520
   KEGG R02914; MetaNetX MNXR105150

12. Imidazolonepropionase, EC 3.5.2.7
   4-Imidazolone-5-propanoate + H2O → N-Formimidoyl-L-glutamate + H+  (cytosol)
   Genes: U3O_RS07515
   Rhea 23663; KEGG R02288; MetaNetX MNXR100896

13. formimidoylglutamase, EC 3.5.3.8
   N-Formimidoyl-L-glutamate + H2O + H+ → Formamide + L-glutamate  (cytosol)
   Genes: U3O_RS07535
   MetaNetX MNXR33152

14. L-histidinol:NAD+ oxidoreductase
   L-Histidinol + NAD+ ⇌ H+ + L-Histidinal + NADH  (cytosol)
   Genes: U3O_RS09220
   MetaNetX MNXR58251

15. L-histidinal:NAD+ oxidoreductase
   H2O + L-Histidinal + NAD+ → 2 H+ + L-histidine + NADH  (cytosol)
   Genes: U3O_RS09220
   MetaNetX MNXR59227

16. Imidazole Acetaldeyde Dehydrogenase, EC 1.2.1.3
   H2O + imidazole-4-acetaldehyde + NAD+ → 2 H+ + imidazol-4-ylacetate + NADH  (cytosol)
   Genes: U3O_RS05570 or U3O_RS06495
   Rhea 31062; KEGG R04065; MetaNetX MNXR95745

17. iad[c] amidohydrolase, EC 3.5.1.4
   H2O + Indole-3-acetamide → indole-3-acetate + Ammonium  (cytosol)
   Genes: U3O_RS06040
   MetaNetX MNXR81679

Subsystem: Histidine metabolism